# Nucleotide excision repair - Prosthecochloris sp. CIB 2401
KEGG pathway proc03420
Organism: Prosthecochloris sp. CIB 2401 (Prokaryotes > Bacteria > Chlorobiota > Prosthecochloris)
Derived from the reference map by orthology, which does not show that the pathway is active here.
Class: Genetic Information Processing > Replication and repair

Nucleotide excision repair (NER) is a mechanism to recognize and repair bulky DNA damage caused by compounds, environmental carcinogens, and exposure to UV-light. In humans hereditary defects in the NER pathway are linked to at least three diseases: xeroderma pigmentosum (XP), Cockayne syndrome (CS), and trichothiodystrophy (TTD). The repair of damaged DNA involves at least 30 polypeptides within two different sub-pathways of NER known as transcription-coupled repair (TCR-NER) and global genome repair (GGR-NER). TCR refers to the expedited repair of lesions located in the actively transcribed strand of genes by RNA polymerase II (RNAP II). In GGR-NER the first step of damage recognition involves XPC-hHR23B complex together with XPE complex (in prokaryotes, uvrAB complex). The following steps of GGR-NER and TCR-NER are similar.

## Genes
  mfd (Ptc2401_01564): Transcription-repair-coupling factor [K03723; EC 5.6.2.4]
  uvrA_1 (Ptc2401_01657): Excinuclease ABC subunit A [K03701]
  uvrA_2 (Ptc2401_01848): Excinuclease ABC subunit A [K03701]
  uvrB (Ptc2401_01919): Excinuclease ABC subunit B [K03702]
  uvrC (Ptc2401_01813): Excinuclease ABC subunit C [K03703]
  pcrA (Ptc2401_00490): ATP-dependent DNA helicase PcrA [K03657; EC 5.6.2.4]
  polA (Ptc2401_00515): DNA polymerase I [K02335; EC 2.7.7.7]
  ligA (Ptc2401_00445): DNA ligase [K01972; EC 6.5.1.2]
